One subsystem of ST32122_grampos_2022gapclosed (jeremymchacon/comets_protocols), a genome-scale metabolic model of an organism or community that the file does not name: 14 reactions and 14 genes.
The model file names no subsystems; reactions are grouped by the subsystem or pathway that their identifiers have in BiGG, VMH, KEGG or MetaCyc, so a group may be only a fragment of its pathway.

1. Agmatine deaminase, EC 3.5.3.12
   Agmatine + H2O => H+ + Ammonium + N-Carbamoylputrescine  (cytosol)

2. N-carbamoylputrescine amidohydrolase
   2 H+ + 2 H2O + N-Carbamoylputrescine => Bicarbonate + Ammonium + Putrescine  (cytosol)
   Genes: ST2767714754

3. Cyanate aminohydrolase, EC 4.2.1.104
   Cyanate + 3 H+ + Bicarbonate => 2 CO2 + Ammonium  (cytosol)
   Genes: ST2767722138

4. Allantoinase, EC 3.5.2.5
   Allantoin + H2O => Allantoate + H+  (cytosol)
   Genes: G_ST2767714839 or ST2767718087

5. Carbamate kinase, EC 2.7.2.2
   ATP + CO2 + Ammonium <=> ADP + Carbamoyl phosphate + 2 H+  (cytosol)
   Genes: ST2767713223

6. GLYCL 2, EC 2.1.2.10
   CO2 + 5,10-Methylenetetrahydrofolate + NADH + Ammonium => Glycine + NAD+ + 5,6,7,8-Tetrahydrofolate  (cytosol)
   Genes: ST2767715857

7. Carboxylic acid dissociation
   CO2 + H2O <=> Carbonic acid  (cytosol)
   Genes: G_ST2767714943 or ST2767715286 or ST2767717056

8. Nitric oxide dioxygenase, EC 1.14.12.17
   NADH + 2 Nitric oxide + 2 O2 => H+ + NAD+ + 2 Nitrate  (cytosol)
   Genes: ST2767719448

9. Ferredoxin-nitrate reductase, EC 1.7.7.2
   2 H+ + Nitrate + 2 Reduced ferredoxin => H2O + Nitrite + 2 Oxidized ferredoxin  (cytosol)
   Genes: ST2767715372

10. Nitrite reductase (NADH)
   4 H+ + 3 NADH + Nitrite => H2O + 3 NAD+ + Ammonium hydroxide  (cytosol)
   Genes: G_ST2767715207 and ST2767719134 and ST2767719135

11. Nitrite reductase (NADPH), EC 1.7.1.4
   4 H+ + 3 NADPH + Nitrite => H2O + 3 NADP+ + Ammonium hydroxide  (cytosol)
   Genes: G_ST2767715207 and ST2767719134 and ST2767719135

12. Nitrate reductase (Cytochrome c) periplasmic
   4 H+ [cytosol] + Nitrate [cytosol] + 2 Ferrocytochrome C [cytosol] => H2O [cytosol] + Nitrite [cytosol] + 2 H+ [periplasm] + 2 Ferricytochrome c [cytosol]

13. Nitric oxide dioxygenase, EC 1.14.12.17
   NADPH + 2 Nitric oxide + 2 O2 => H+ + NADP+ + 2 Nitrate  (cytosol)
   Genes: ST2767719448

14. Ureidoglycolate hydrolase, EC 3.5.3.19
   2 H+ + H2O + (-)-Ureidoglycolate => CO2 + Glyoxylate + 2 Ammonium  (cytosol)

Genes: G_ST2767714839, ST2767718087, ST2767713223, ST2767714754, ST2767722138, ST2767715857, G_ST2767714943, ST2767715286, ST2767717056, ST2767715372, ST2767719448, G_ST2767715207, ST2767719134, ST2767719135

Subsystem: Nitrogen metabolism